Pentose phosphate pathway in an organism or community that the file does not name
Subsystem of GCF_020709285.1 (pascalaldo/bigg_models_data), a genome-scale metabolic model of an organism or community that the file does not name. It holds 14 reactions and 36 genes.
The model file names no subsystems; reactions are grouped by the subsystem or pathway that their identifiers have in BiGG, VMH, KEGG or MetaCyc, so a group may be only a fragment of its pathway.

reaction | equation | compartment | EC | gene rule | PMID
Glucose 6-phosphate dehydrogenase | D-Glucose 6-phosphate + NADP+ ⇌ 6-phospho-D-glucono-1,5-lactone + H+ + NADPH | cytosol | 1.1.1.363, 1.1.1.49 | CLOINNGCF_020709285_03340 | -
6-phosphogluconolactonase | 6-phospho-D-glucono-1,5-lactone + H2O → 6-Phospho-D-gluconate + H+ | cytosol | 3.1.1.31 | CLOINNGCF_020709285_03350 or CLOINNGCF_020709285_19835 | -
6-phosphogluconate dehydratase | 6-Phospho-D-gluconate → 2-Dehydro-3-deoxy-D-gluconate 6-phosphate + H2O | cytosol | 4.2.1.12 | CLOINNGCF_020709285_11430 | -
2-dehydro-3-deoxy-phosphogluconate aldolase | 2-Dehydro-3-deoxy-D-gluconate 6-phosphate → Glyceraldehyde 3-phosphate + Pyruvate | cytosol | 4.1.2.14, 4.1.2.55 | CLOINNGCF_020709285_08235 or CLOINNGCF_020709285_08515 or CLOINNGCF_020709285_08605 or CLOINNGCF_020709285_10155 or CLOINNGCF_020709285_13405 | -
Transaldolase | Glyceraldehyde 3-phosphate + Sedoheptulose 7-phosphate ⇌ D-Erythrose 4-phosphate + D-Fructose 6-phosphate | cytosol | 2.2.1.2 | CLOINNGCF_020709285_00820 or CLOINNGCF_020709285_05905 or CLOINNGCF_020709285_09045 | -
Sedoheptulose 1,7-bisphosphate D-glyceraldehyde-3-phosphate-lyase | Sedoheptulose 1,7-bisphosphate ⇌ Dihydroxyacetone phosphate + D-Erythrose 4-phosphate | cytosol | 4.1.2.13 | CLOINNGCF_020709285_05370 or CLOINNGCF_020709285_05425 or CLOINNGCF_020709285_08565 or CLOINNGCF_020709285_09740 or CLOINNGCF_020709285_10690 or CLOINNGCF_020709285_21295 | -
Transketolase | D-Erythrose 4-phosphate + D-Xylulose 5-phosphate ⇌ D-Fructose 6-phosphate + Glyceraldehyde 3-phosphate | cytosol | 2.2.1.1 | CLOINNGCF_020709285_00535 or CLOINNGCF_020709285_00540 or CLOINNGCF_020709285_02455 or CLOINNGCF_020709285_02460 or (CLOINNGCF_020709285_02455 and CLOINNGCF_020709285_02460) | -
Transketolase | Alpha-D-Ribose 5-phosphate + D-Xylulose 5-phosphate ⇌ Glyceraldehyde 3-phosphate + Sedoheptulose 7-phosphate | cytosol | 2.2.1.1 | CLOINNGCF_020709285_00535 or CLOINNGCF_020709285_00540 or CLOINNGCF_020709285_02455 or CLOINNGCF_020709285_02460 or (CLOINNGCF_020709285_02455 and CLOINNGCF_020709285_02460) | -
Phosphofructokinase (s7p) | ATP + Sedoheptulose 7-phosphate → ADP + H+ + Sedoheptulose 1,7-bisphosphate | cytosol | 2.7.1.11 | CLOINNGCF_020709285_07965 or CLOINNGCF_020709285_17485 | -
Phosphogluconate dehydrogenase | 6-Phospho-D-gluconate + NADP+ → CO2 + NADPH + D-Ribulose 5-phosphate | cytosol | 1.1.1.351, 1.1.1.44 | CLOINNGCF_020709285_03345 or CLOINNGCF_020709285_08205 | -
Ribulose 5-phosphate 3-epimerase | D-Ribulose 5-phosphate ⇌ D-Xylulose 5-phosphate | cytosol | 5.1.3.1 | CLOINNGCF_020709285_06925 or CLOINNGCF_020709285_08115 or CLOINNGCF_020709285_08660 or CLOINNGCF_020709285_09910 | -
Ribose-5-phosphate isomerase | Alpha-D-Ribose 5-phosphate ⇌ D-Ribulose 5-phosphate | cytosol | 5.3.1.6 | CLOINNGCF_020709285_00175 or CLOINNGCF_020709285_03335 or CLOINNGCF_020709285_06480 or CLOINNGCF_020709285_14050 or CLOINNGCF_020709285_20310 | -
Glucose 6 phosphate isomerase | D-Glucose 6-phosphate ⇌ Beta D glucose 6 phosphate | cytosol | 5.1.3.15, 5.3.1.9 | CLOINNGCF_020709285_07105 | -
Beta-D-Glucose-6-phosphate NADP+ 1-oxoreductase | Beta D glucose 6 phosphate + NADP+ → 6-phospho-D-glucono-1,5-lactone + H+ + NADPH | cytosol | 1.1.1.363, 1.1.1.49 | CLOINNGCF_020709285_03340 | -